One subsystem of glycanaerobicNO3 (SBRG/MetPath), a genome-scale metabolic model of Escherichia coli str. K-12 substr. MG1655: 246 reactions and 24 genes (part 2 of 2).

125. 2-acyl-glycerophospho-glycerol acyltransferase (n-C18:1)
   2-Acyl-sn-glycero-3-phosphoglycerol (n-C18:1) + ATP + Octadecenoate (n-C18:1) → AMP + Phosphatidylglycerol (dioctadec-11-enoyl, n-C18:1) + Diphosphate  (cytosol)
   Genes: aas

126. Aldose reductase (acetol)
   Acetol + H+ + NADH → (R)-Propane-1,2-diol + NAD+  (cytosol)
   Genes: gldA

127. Glycerophosphodiester phosphodiesterase (Glycerophosphocholine), EC 3.1.4.2, 3.1.4.46
   Sn-Glycero-3-phosphocholine + H2O → Choline + Glycerol 3-phosphate + H+  (cytosol)
   Genes: ugpQ

128. Glycerophosphodiester phosphodiesterase (Glycerophosphocholine), EC 3.1.4.2, 3.1.4.46
   Sn-Glycero-3-phosphocholine + H2O → Choline + Glycerol 3-phosphate + H+  (periplasm)
   Genes: glpQ

129. Glycerophosphodiester phosphodiesterase (Glycerophosphoserine), EC 3.1.4.46
   Glycerophosphoserine + H2O → Glycerol 3-phosphate + H+ + L-Serine  (cytosol)
   Genes: ugpQ

130. Glycerophosphodiester phosphodiesterase (Glycerophosphoserine), EC 3.1.4.46
   Glycerophosphoserine + H2O → Glycerol 3-phosphate + H+ + L-Serine  (periplasm)
   Genes: glpQ

131. Glycerophosphodiester phosphodiesterase (Glycerophosphoinositol), EC 3.1.4.44
   Sn-Glycero-3-phospho-1-inositol + H2O → Glycerol 3-phosphate + H+ + Myo-Inositol  (cytosol)
   Genes: ugpQ

132. Glycerophosphodiester phosphodiesterase (Glycerophosphoinositol), EC 3.1.4.44
   Sn-Glycero-3-phospho-1-inositol + H2O → Glycerol 3-phosphate + H+ + Myo-Inositol  (periplasm)
   Genes: glpQ

133. Lysophospholipase L2 (2-acylglycerophosphotidate, n-C12:0), EC 3.1.1.5
   2-dodecanoyl-sn-glycerol 3-phosphate + H2O → Dodecanoate (n-C12:0) + Glycerol 3-phosphate + 2 H+  (cytosol)
   Genes: pldB

134. Lysophospholipase L2 (2-acylglycerophosphotidate, n-C14:0), EC 3.1.1.5
   2-tetradecanoyl-sn-glycerol 3-phosphate + H2O → Glycerol 3-phosphate + 2 H+ + Tetradecanoate (n-C14:0)  (cytosol)
   Genes: pldB

135. Lysophospholipase L2 (2-acylglycerophosphotidate, n-C14:1), EC 3.1.1.5
   2-tetradec-7-enoyl-sn-glycerol 3-phosphate + H2O → Glycerol 3-phosphate + 2 H+ + Tetradecenoate (n-C14:1)  (cytosol)
   Genes: pldB

136. Lysophospholipase L2 (2-acylglycerophosphotidate, n-C16:0), EC 3.1.1.5
   2-hexadecanoyl-sn-glycerol 3-phosphate + H2O → Glycerol 3-phosphate + 2 H+ + Hexadecanoate (n-C16:0)  (cytosol)
   Genes: pldB

137. Lysophospholipase L2 (2-acylglycerophosphotidate, n-C16:1)
   2-hexadec-9-enoyl-sn-glycerol 3-phosphate + H2O → Glycerol 3-phosphate + 2 H+ + Hexadecenoate (n-C16:1)  (cytosol)
   Genes: pldB

138. Lysophospholipase L2 (2-acylglycerophosphotidate, n-C18:0), EC 3.1.1.5
   2-octadecanoyl-sn-glycerol 3-phosphate + H2O → Glycerol 3-phosphate + 2 H+ + Octadecanoate (n-C18:0)  (cytosol)
   Genes: pldB

139. Lysophospholipase L2 (2-acylglycerophosphotidate, n-C18:1)
   2-octadec-11-enoyl-sn-glycerol 3-phosphate + H2O → Glycerol 3-phosphate + 2 H+ + Octadecenoate (n-C18:1)  (cytosol)
   Genes: pldB

140. Lysophospholipase L2 (2-acylglycerophosphoethanolamine, n-C12:0)
   2-Acyl-sn-glycero-3-phosphoethanolamine (n-C12:0) + H2O → Dodecanoate (n-C12:0) + Sn-Glycero-3-phosphoethanolamine + H+  (cytosol)
   Genes: pldB

141. Lysophospholipase L2 (2-acylglycerophosphoethanolamine, n-C14:0)
   2-Acyl-sn-glycero-3-phosphoethanolamine (n-C14:0) + H2O → Sn-Glycero-3-phosphoethanolamine + H+ + Tetradecanoate (n-C14:0)  (cytosol)
   Genes: pldB

142. Lysophospholipase L2 (2-acylglycerophosphoethanolamine, n-C14:1)
   2-Acyl-sn-glycero-3-phosphoethanolamine (n-C14:1) + H2O → Sn-Glycero-3-phosphoethanolamine + H+ + Tetradecenoate (n-C14:1)  (cytosol)
   Genes: pldB

143. Lysophospholipase L2 (2-acylglycerophosphoethanolamine, n-C16:0), EC 3.1.1.5
   2-Acyl-sn-glycero-3-phosphoethanolamine (n-C16:0) + H2O → Sn-Glycero-3-phosphoethanolamine + H+ + Hexadecanoate (n-C16:0)  (cytosol)
   Genes: pldB

144. Lysophospholipase L2 (2-acylglycerophosphoethanolamine, n-C16:1)
   2-Acyl-sn-glycero-3-phosphoethanolamine (n-C16:1) + H2O → Sn-Glycero-3-phosphoethanolamine + H+ + Hexadecenoate (n-C16:1)  (cytosol)
   Genes: pldB

145. Lysophospholipase L2 (2-acylglycerophosphoethanolamine, n-C18:0), EC 3.1.1.5
   2-Acyl-sn-glycero-3-phosphoethanolamine (n-C18:0) + H2O → Sn-Glycero-3-phosphoethanolamine + H+ + Octadecanoate (n-C18:0)  (cytosol)
   Genes: pldB

146. Lysophospholipase L2 (2-acylglycerophosphoethanolamine, n-C18:1)
   2-Acyl-sn-glycero-3-phosphoethanolamine (n-C18:1) + H2O → Sn-Glycero-3-phosphoethanolamine + H+ + Octadecenoate (n-C18:1)  (cytosol)
   Genes: pldB

147. Lysophospholipase L2 (2-acylglycerophosphoglycerol, n-C12:0)
   2-Acyl-sn-glycero-3-phosphoglycerol (n-C12:0) + H2O → Dodecanoate (n-C12:0) + Glycerophosphoglycerol + H+  (cytosol)
   Genes: pldB

148. Lysophospholipase L2 (2-acylglycerophosphoglycerol, n-C14:0)
   2-Acyl-sn-glycero-3-phosphoglycerol (n-C14:0) + H2O → Glycerophosphoglycerol + H+ + Tetradecanoate (n-C14:0)  (cytosol)
   Genes: pldB

149. Lysophospholipase L2 (2-acylglycerophosphoglycerol, n-C14:1)
   2-Acyl-sn-glycero-3-phosphoglycerol (n-C14:1) + H2O → Glycerophosphoglycerol + H+ + Tetradecenoate (n-C14:1)  (cytosol)
   Genes: pldB

150. Lysophospholipase L2 (2-acylglycerophosphoglycerol, n-C16:0)
   2-Acyl-sn-glycero-3-phosphoglycerol (n-C16:0) + H2O → Glycerophosphoglycerol + H+ + Hexadecanoate (n-C16:0)  (cytosol)
   Genes: pldB

151. Lysophospholipase L2 (2-acylglycerophosphoglycerol, n-C16:1)
   2-Acyl-sn-glycero-3-phosphoglycerol (n-C16:1) + H2O → Glycerophosphoglycerol + H+ + Hexadecenoate (n-C16:1)  (cytosol)
   Genes: pldB

152. Lysophospholipase L2 (2-acylglycerophosphoglycerol, n-C18:0)
   2-Acyl-sn-glycero-3-phosphoglycerol (n-C18:0) + H2O → Glycerophosphoglycerol + H+ + Octadecanoate (n-C18:0)  (cytosol)
   Genes: pldB

153. Lysophospholipase L2 (2-acylglycerophosphoglycerol, n-C18:1)
   2-Acyl-sn-glycero-3-phosphoglycerol (n-C18:1) + H2O → Glycerophosphoglycerol + H+ + Octadecenoate (n-C18:1)  (cytosol)
   Genes: pldB

154. Phosphatidylglycerol phosphate phosphatase (periplasm, n-C14:0), EC 3.1.3.27
   H2O + Phosphatidylglycerophosphate (didodecanoyl, n-C12:0) → Phosphatidylglycerol (didodecanoyl, n-C12:0) + Phosphate  (periplasm)
   Genes: pgpA or pgpB

155. Cardiolipin synthase (periplasmic, n-C12:0)
   2 Phosphatidylglycerol (didodecanoyl, n-C12:0) ⇌ Cardiolipin (tetradodecanoyl, n-C12:0) + Glycerol  (periplasm)
   Genes: clsB or clsA

156. Cardiolipin hydrolase (periplasm, n-C12:0)
   Cardiolipin (tetradodecanoyl, n-C12:0) + H2O → H+ + 1,2-didodecanoyl-sn-glycerol 3-phosphate + Phosphatidylglycerol (didodecanoyl, n-C12:0)  (periplasm)

157. Phosphatidate phosphatase (periplasmic, n-C12:0)
   H2O + 1,2-didodecanoyl-sn-glycerol 3-phosphate → 1,2-Diacyl-sn-glycerol (didodecanoyl, n-C12:0) + Phosphate  (periplasm)
   Genes: pgpB

158. Phospholipase A1 (phosphatidate, n-C12:0) (periplasm), EC 3.1.1.32
   H2O + 1,2-didodecanoyl-sn-glycerol 3-phosphate → 2-dodecanoyl-sn-glycerol 3-phosphate + Dodecanoate (n-C12:0)  (periplasm)
   Genes: pldA

159. Phospholipase A2 (phosphatidate, n-C12:0) (periplasm), EC 3.1.1.4
   H2O + 1,2-didodecanoyl-sn-glycerol 3-phosphate → 1-dodecanoyl-sn-glycerol 3-phosphate + Dodecanoate (n-C12:0) + H+  (periplasm)
   Genes: pldA

160. Lysophospholipase L1 (2-acylglycerophosphotidate, n-C12:0) (periplasm), EC 3.1.1.5
   1-dodecanoyl-sn-glycerol 3-phosphate + H2O → Dodecanoate (n-C12:0) + Glycerol 3-phosphate + H+  (periplasm)
   Genes: tesA

161. Phospholipase A1 (phosphatidylglycerol, n-C12:0) (periplasm)
   H2O + Phosphatidylglycerol (didodecanoyl, n-C12:0) → 2-Acyl-sn-glycero-3-phosphoglycerol (n-C12:0) + Dodecanoate (n-C12:0) + H+  (periplasm)
   Genes: pldA

162. Phospholipase A2 (phosphatidylglycerol, n-C12:0) (periplasm)
   H2O + Phosphatidylglycerol (didodecanoyl, n-C12:0) → 1-Acyl-sn-glycero-3-phosphoglycerol (n-C12:0) + Dodecanoate (n-C12:0) + H+  (periplasm)
   Genes: pldA

163. Lysophospholipase L1 (2-acylglycerophosphoglycerol, n-C12:0) (periplasm)
   1-Acyl-sn-glycero-3-phosphoglycerol (n-C12:0) + H2O → Dodecanoate (n-C12:0) + Glycerophosphoglycerol + H+  (periplasm)
   Genes: tesA

164. Glycerophosphodiester phosphodiesterase (Glycerophosphoglycerol), EC 3.1.4.46
   Glycerophosphoglycerol + H2O → Glycerol + Glycerol 3-phosphate + H+  (periplasm)
   Genes: glpQ

165. Cardiolipin synthase (periplasmic, n-C14:0)
   2 Phosphatidylglycerol (ditetradecanoyl, n-C14:0) ⇌ Cardiolipin (tetratetradecanoyl, n-C14:0) + Glycerol  (periplasm)
   Genes: clsA or clsB

166. Cardiolipin hydrolase (periplasm, n-C14:0)
   Cardiolipin (tetratetradecanoyl, n-C14:0) + H2O → H+ + 1,2-ditetradecanoyl-sn-glycerol 3-phosphate + Phosphatidylglycerol (ditetradecanoyl, n-C14:0)  (periplasm)

167. Phosphatidate phosphatase (periplasmic, n-C14:0)
   H2O + 1,2-ditetradecanoyl-sn-glycerol 3-phosphate → 1,2-Diacyl-sn-glycerol (ditetradecanoyl, n-C14:0) + Phosphate  (periplasm)
   Genes: pgpB

168. Phospholipase A1 (phosphatidate, n-C14:0) (periplasm), EC 3.1.1.32
   H2O + 1,2-ditetradecanoyl-sn-glycerol 3-phosphate → 2-tetradecanoyl-sn-glycerol 3-phosphate + Tetradecanoate (n-C14:0)  (periplasm)
   Genes: pldA

169. Phospholipase A2 (phosphatidate, n-C14:0) (periplasm), EC 3.1.1.4
   H2O + 1,2-ditetradecanoyl-sn-glycerol 3-phosphate → 1-tetradecanoyl-sn-glycerol 3-phosphate + H+ + Tetradecanoate (n-C14:0)  (periplasm)
   Genes: pldA

170. Lysophospholipase L1 (2-acylglycerophosphotidate, n-C14:0) (periplasm), EC 3.1.1.5
   1-tetradecanoyl-sn-glycerol 3-phosphate + H2O → Glycerol 3-phosphate + H+ + Tetradecanoate (n-C14:0)  (periplasm)
   Genes: tesA

171. Phospholipase A1 (phosphatidylglycerol, n-C14:0) (periplasm)
   H2O + Phosphatidylglycerol (ditetradecanoyl, n-C14:0) → 2-Acyl-sn-glycero-3-phosphoglycerol (n-C14:0) + H+ + Tetradecanoate (n-C14:0)  (periplasm)
   Genes: pldA

172. Phospholipase A2 (phosphatidylglycerol, n-C14:0) (periplasm)
   H2O + Phosphatidylglycerol (ditetradecanoyl, n-C14:0) → 1-Acyl-sn-glycero-3-phosphoglycerol (n-C14:0) + H+ + Tetradecanoate (n-C14:0)  (periplasm)
   Genes: pldA

173. Lysophospholipase L1 (2-acylglycerophosphoglycerol, n-C14:0) (periplasm)
   1-Acyl-sn-glycero-3-phosphoglycerol (n-C14:0) + H2O → Glycerophosphoglycerol + H+ + Tetradecanoate (n-C14:0)  (periplasm)
   Genes: tesA

174. Cardiolipin synthase (periplasmic, n-C14:1)
   2 Phosphatidylglycerol (ditetradec-7-enoyl, n-C14:1) ⇌ Cardiolipin (tetratetradec-7-enoyl, n-C14:1) + Glycerol  (periplasm)
   Genes: clsB or clsA

175. Cardiolipin hydrolase (periplasm, n-C14:1)
   Cardiolipin (tetratetradec-7-enoyl, n-C14:1) + H2O → H+ + 1,2-ditetradec-7-enoyl-sn-glycerol 3-phosphate + Phosphatidylglycerol (ditetradec-7-enoyl, n-C14:1)  (periplasm)

176. Phosphatidate phosphatase (periplasmic, n-C14:1)
   H2O + 1,2-ditetradec-7-enoyl-sn-glycerol 3-phosphate → 1,2-Diacyl-sn-glycerol (ditetradec-7-enoyl, n-C14:1) + Phosphate  (periplasm)
   Genes: pgpB

177. Phospholipase A1 (phosphatidate, n-C14:1) (periplasm), EC 3.1.1.32
   H2O + 1,2-ditetradec-7-enoyl-sn-glycerol 3-phosphate → 2-tetradec-7-enoyl-sn-glycerol 3-phosphate + Tetradecenoate (n-C14:1)  (periplasm)
   Genes: pldA

178. Phospholipase A2 (phosphatidate, n-C14:1) (periplasm), EC 3.1.1.4
   H2O + 1,2-ditetradec-7-enoyl-sn-glycerol 3-phosphate → 1-tetradec-7-enoyl-sn-glycerol 3-phosphate + H+ + Tetradecenoate (n-C14:1)  (periplasm)
   Genes: pldA

179. Lysophospholipase L1 (2-acylglycerophosphotidate, n-C14:1) (periplasm), EC 3.1.1.5
   1-tetradec-7-enoyl-sn-glycerol 3-phosphate + H2O → Glycerol 3-phosphate + H+ + Tetradecenoate (n-C14:1)  (periplasm)
   Genes: tesA

180. Phospholipase A1 (phosphatidylglycerol, n-C14:1) (periplasm)
   H2O + Phosphatidylglycerol (ditetradec-7-enoyl, n-C14:1) → 2-Acyl-sn-glycero-3-phosphoglycerol (n-C14:1) + H+ + Tetradecenoate (n-C14:1)  (periplasm)
   Genes: pldA

181. Phospholipase A2 (phosphatidylglycerol, n-C14:1) (periplasm)
   H2O + Phosphatidylglycerol (ditetradec-7-enoyl, n-C14:1) → 1-Acyl-sn-glycero-3-phosphoglycerol (n-C14:1) + H+ + Tetradecenoate (n-C14:1)  (periplasm)
   Genes: pldA

182. Lysophospholipase L1 (2-acylglycerophosphoglycerol, n-C14:1) (periplasm)
   1-Acyl-sn-glycero-3-phosphoglycerol (n-C14:1) + H2O → Glycerophosphoglycerol + H+ + Tetradecenoate (n-C14:1)  (periplasm)
   Genes: tesA

183. Cardiolipin synthase (periplasmic, n-C16:0)
   2 Phosphatidylglycerol (dihexadecanoyl, n-C16:0) ⇌ Cardiolipin (tetrahexadecanoyl, n-C16:0) + Glycerol  (periplasm)
   Genes: clsB or clsA

184. Cardiolipin hydrolase (periplasm, n-C16:0)
   Cardiolipin (tetrahexadecanoyl, n-C16:0) + H2O → H+ + 1,2-dihexadecanoyl-sn-glycerol 3-phosphate + Phosphatidylglycerol (dihexadecanoyl, n-C16:0)  (periplasm)

185. Phosphatidate phosphatase (periplasmic, n-C16:0), EC 3.1.3.4
   H2O + 1,2-dihexadecanoyl-sn-glycerol 3-phosphate → 1,2-Diacyl-sn-glycerol (dihexadecanoyl, n-C16:0) + Phosphate  (periplasm)
   Genes: pgpB

186. Phospholipase A1 (phosphatidate, n-C16:0) (periplasm), EC 3.1.1.32
   H2O + 1,2-dihexadecanoyl-sn-glycerol 3-phosphate → 2-hexadecanoyl-sn-glycerol 3-phosphate + Hexadecanoate (n-C16:0)  (periplasm)
   Genes: pldA

187. Phospholipase A2 (phosphatidate, n-C16:0) (periplasm), EC 3.1.1.4
   H2O + 1,2-dihexadecanoyl-sn-glycerol 3-phosphate → 1-hexadecanoyl-sn-glycerol 3-phosphate + H+ + Hexadecanoate (n-C16:0)  (periplasm)
   Genes: pldA

188. Lysophospholipase L1 (2-acylglycerophosphotidate, n-C16:0) (periplasm), EC 3.1.1.5
   1-hexadecanoyl-sn-glycerol 3-phosphate + H2O → Glycerol 3-phosphate + H+ + Hexadecanoate (n-C16:0)  (periplasm)
   Genes: tesA

189. Phospholipase A1 (phosphatidylglycerol, n-C16:0) (periplasm)
   H2O + Phosphatidylglycerol (dihexadecanoyl, n-C16:0) → 2-Acyl-sn-glycero-3-phosphoglycerol (n-C16:0) + H+ + Hexadecanoate (n-C16:0)  (periplasm)
   Genes: pldA

190. Phospholipase A2 (phosphatidylglycerol, n-C16:0) (periplasm)
   H2O + Phosphatidylglycerol (dihexadecanoyl, n-C16:0) → 1-Acyl-sn-glycero-3-phosphoglycerol (n-C16:0) + H+ + Hexadecanoate (n-C16:0)  (periplasm)
   Genes: pldA

191. Lysophospholipase L1 (2-acylglycerophosphoglycerol, n-C16:0) (periplasm)
   1-Acyl-sn-glycero-3-phosphoglycerol (n-C16:0) + H2O → Glycerophosphoglycerol + H+ + Hexadecanoate (n-C16:0)  (periplasm)
   Genes: tesA

192. Cardiolipin synthase (periplasmic, n-C16:1)
   2 Phosphatidylglycerol (dihexadec-9-enoyl, n-C16:1) ⇌ Cardiolipin (tetrahexadec-9-enoyl, n-C16:1) + Glycerol  (periplasm)
   Genes: clsA or clsB

193. Cardiolipin hydrolase (periplasm, n-C16:1)
   Cardiolipin (tetrahexadec-9-enoyl, n-C16:1) + H2O → H+ + 1,2-dihexadec-9-enoyl-sn-glycerol 3-phosphate + Phosphatidylglycerol (dihexadec-9-enoyl, n-C16:1)  (periplasm)

194. Phosphatidate phosphatase (periplasmic, n-C16:1)
   H2O + 1,2-dihexadec-9-enoyl-sn-glycerol 3-phosphate → 1,2-Diacyl-sn-glycerol (dihexadec-9-enoyl, n-C16:1) + Phosphate  (periplasm)
   Genes: pgpB

195. Phospholipase A1 (phosphatidate, n-C16:1) (periplasm)
   H2O + 1,2-dihexadec-9-enoyl-sn-glycerol 3-phosphate → 2-hexadec-9-enoyl-sn-glycerol 3-phosphate + Hexadecenoate (n-C16:1)  (periplasm)
   Genes: pldA

196. Phospholipase A2 (phosphatidate, n-C16:1) (periplasm)
   H2O + 1,2-dihexadec-9-enoyl-sn-glycerol 3-phosphate → 1-hexadec-9-enoyl-sn-glycerol 3-phosphate + H+ + Hexadecenoate (n-C16:1)  (periplasm)
   Genes: pldA

197. Lysophospholipase L1 (2-acylglycerophosphotidate, n-C16:1) (periplasm)
   1-hexadec-9-enoyl-sn-glycerol 3-phosphate + H2O → Glycerol 3-phosphate + H+ + Hexadecenoate (n-C16:1)  (periplasm)
   Genes: tesA

198. Phospholipase A1 (phosphatidylglycerol, n-C16:1) (periplasm)
   H2O + Phosphatidylglycerol (dihexadec-9-enoyl, n-C16:1) → 2-Acyl-sn-glycero-3-phosphoglycerol (n-C16:1) + H+ + Hexadecenoate (n-C16:1)  (periplasm)
   Genes: pldA

199. Phospholipase A2 (phosphatidylglycerol, n-C16:1) (periplasm)
   H2O + Phosphatidylglycerol (dihexadec-9-enoyl, n-C16:1) → 1-Acyl-sn-glycero-3-phosphoglycerol (n-C16:1) + H+ + Hexadecenoate (n-C16:1)  (periplasm)
   Genes: pldA

200. Lysophospholipase L1 (2-acylglycerophosphoglycerol, n-C16:1) (periplasm)
   1-Acyl-sn-glycero-3-phosphoglycerol (n-C16:1) + H2O → Glycerophosphoglycerol + H+ + Hexadecenoate (n-C16:1)  (periplasm)
   Genes: tesA

201. Cardiolipin synthase (periplasmic, n-C18:0)
   2 Phosphatidylglycerol (dioctadecanoyl, n-C18:0) ⇌ Cardiolipin (tetraoctadecanoyl, n-C18:0) + Glycerol  (periplasm)
   Genes: clsB or clsA

202. Cardiolipin hydrolase (periplasm, n-C18:0)
   Cardiolipin (tetraoctadecanoyl, n-C18:0) + H2O → H+ + 1,2-dioctadecanoyl-sn-glycerol 3-phosphate + Phosphatidylglycerol (dioctadecanoyl, n-C18:0)  (periplasm)

203. Phosphatidate phosphatase (periplasmic, n-C18:0)
   H2O + 1,2-dioctadecanoyl-sn-glycerol 3-phosphate → 1,2-Diacyl-sn-glycerol (dioctadecanoyl, n-C18:0) + Phosphate  (periplasm)
   Genes: pgpB

204. Phospholipase A1 (phosphatidate, n-C18:0) (periplasm), EC 3.1.1.32
   H2O + 1,2-dioctadecanoyl-sn-glycerol 3-phosphate → 2-octadecanoyl-sn-glycerol 3-phosphate + Octadecanoate (n-C18:0)  (periplasm)
   Genes: pldA

205. Phospholipase A2 (phosphatidate, n-C18:0) (periplasm), EC 3.1.1.4
   H2O + 1,2-dioctadecanoyl-sn-glycerol 3-phosphate → 1-octadecanoyl-sn-glycerol 3-phosphate + H+ + Octadecanoate (n-C18:0)  (periplasm)
   Genes: pldA

206. Lysophospholipase L1 (2-acylglycerophosphotidate, n-C18:0) (periplasm), EC 3.1.1.5
   1-octadecanoyl-sn-glycerol 3-phosphate + H2O → Glycerol 3-phosphate + H+ + Octadecanoate (n-C18:0)  (periplasm)
   Genes: tesA

207. Phospholipase A1 (phosphatidylglycerol, n-C18:0) (periplasm)
   H2O + Phosphatidylglycerol (dioctadecanoyl, n-C18:0) → 2-Acyl-sn-glycero-3-phosphoglycerol (n-C18:0) + H+ + Octadecanoate (n-C18:0)  (periplasm)
   Genes: pldA

208. Phospholipase A2 (phosphatidylglycerol, n-C18:0) (periplasm)
   H2O + Phosphatidylglycerol (dioctadecanoyl, n-C18:0) → 1-Acyl-sn-glycero-3-phosphoglycerol (n-C18:0) + H+ + Octadecanoate (n-C18:0)  (periplasm)
   Genes: pldA

209. Lysophospholipase L1 (2-acylglycerophosphoglycerol, n-C18:0) (periplasm)
   1-Acyl-sn-glycero-3-phosphoglycerol (n-C18:0) + H2O → Glycerophosphoglycerol + H+ + Octadecanoate (n-C18:0)  (periplasm)
   Genes: tesA

210. Cardiolipin synthase (periplasmic, n-C18:1)
   2 Phosphatidylglycerol (dioctadec-11-enoyl, n-C18:1) ⇌ Cardiolipin (tetraoctadec-11-enoyl, n-C18:1) + Glycerol  (periplasm)
   Genes: clsB or clsA

211. Cardiolipin hydrolase (periplasm, n-C18:1)
   Cardiolipin (tetraoctadec-11-enoyl, n-C18:1) + H2O → H+ + 1,2-dioctadec-11-enoyl-sn-glycerol 3-phosphate + Phosphatidylglycerol (dioctadec-11-enoyl, n-C18:1)  (periplasm)

212. Phosphatidate phosphatase (periplasmic, n-C18:1)
   H2O + 1,2-dioctadec-11-enoyl-sn-glycerol 3-phosphate → 1,2-Diacyl-sn-glycerol (dioctadec-11-enoyl, n-C18:1) + Phosphate  (periplasm)
   Genes: pgpB

213. Phospholipase A1 (phosphatidate, n-C18:1) (periplasm)
   H2O + 1,2-dioctadec-11-enoyl-sn-glycerol 3-phosphate → 2-octadec-11-enoyl-sn-glycerol 3-phosphate + Octadecenoate (n-C18:1)  (periplasm)
   Genes: pldA

214. Phospholipase A2 (phosphatidate, n-C18:1) (periplasm)
   H2O + 1,2-dioctadec-11-enoyl-sn-glycerol 3-phosphate → 1-octadec-11-enoyl-sn-glycerol 3-phosphate + H+ + Octadecenoate (n-C18:1)  (periplasm)
   Genes: pldA

215. Lysophospholipase L1 (2-acylglycerophosphotidate, n-C18:1) (periplasm)
   1-octadec-11-enoyl-sn-glycerol 3-phosphate + H2O → Glycerol 3-phosphate + H+ + Octadecenoate (n-C18:1)  (periplasm)
   Genes: tesA

216. Phospholipase A1 (phosphatidylglycerol, n-C18:1) (periplasm)
   H2O + Phosphatidylglycerol (dioctadec-11-enoyl, n-C18:1) → 2-Acyl-sn-glycero-3-phosphoglycerol (n-C18:1) + H+ + Octadecenoate (n-C18:1)  (periplasm)
   Genes: pldA

217. Phospholipase A2 (phosphatidylglycerol, n-C18:1) (periplasm)
   H2O + Phosphatidylglycerol (dioctadec-11-enoyl, n-C18:1) → 1-Acyl-sn-glycero-3-phosphoglycerol (n-C18:1) + H+ + Octadecenoate (n-C18:1)  (periplasm)
   Genes: pldA

218. Lysophospholipase L1 (2-acylglycerophosphoglycerol, n-C18:1) (periplasm)
   1-Acyl-sn-glycero-3-phosphoglycerol (n-C18:1) + H2O → Glycerophosphoglycerol + H+ + Octadecenoate (n-C18:1)  (periplasm)
   Genes: tesA

219. Phosphatidylglycerol phosphate phosphatase (periplasm, n-C14:0)
   H2O + Phosphatidylglycerophosphate (ditetradecanoyl, n-C14:0) → Phosphatidylglycerol (ditetradecanoyl, n-C14:0) + Phosphate  (periplasm)
   Genes: pgpA or pgpB

220. Phosphatidylglycerol phosphate phosphatase (periplasm, n-C14:1)
   H2O + Phosphatidylglycerophosphate (ditetradec-7-enoyl, n-C14:1) → Phosphatidylglycerol (ditetradec-7-enoyl, n-C14:1) + Phosphate  (periplasm)
   Genes: pgpA or pgpB

221. Phosphatidylglycerol phosphate phosphatase (periplasm, n-C16:0), EC 3.1.3.27
   H2O + Phosphatidylglycerophosphate (dihexadecanoyl, n-C16:0) → Phosphatidylglycerol (dihexadecanoyl, n-C16:0) + Phosphate  (periplasm)
   Genes: pgpA or pgpB

222. Phosphatidylglycerol phosphate phosphatase (periplasm, n-C16:1), EC 3.1.3.27
   H2O + Phosphatidylglycerophosphate (dihexadec-9-enoyl, n-C16:1) → Phosphatidylglycerol (dihexadec-9-enoyl, n-C16:1) + Phosphate  (periplasm)
   Genes: pgpA or pgpB

223. Phosphatidylglycerol phosphate phosphatase (periplasm, n-C18:0), EC 3.1.3.27
   H2O + Phosphatidylglycerophosphate (dioctadecanoyl, n-C18:0) → Phosphatidylglycerol (dioctadecanoyl, n-C18:0) + Phosphate  (periplasm)
   Genes: pgpA or pgpB

224. Phosphatidylglycerol phosphate phosphatase (periplasm, n-C18:1), EC 3.1.3.27
   H2O + Phosphatidylglycerophosphate (dioctadec-11-enoyl, n-C18:1) → Phosphatidylglycerol (dioctadec-11-enoyl, n-C18:1) + Phosphate  (periplasm)
   Genes: pgpA or pgpB

225. Phospholipase A1 (phosphatidylethanolamine, n-C12:0) (periplasm)
   H2O + Phosphatidylethanolamine (didodecanoyl, n-C12:0) → 2-Acyl-sn-glycero-3-phosphoethanolamine (n-C12:0) + Dodecanoate (n-C12:0) + H+  (periplasm)
   Genes: pldA

226. Phospholipase A1 (phosphatidylethanolamine, n-C14:0) (periplasm)
   H2O + Phosphatidylethanolamine (ditetradecanoyl, n-C14:0) → 2-Acyl-sn-glycero-3-phosphoethanolamine (n-C14:0) + H+ + Tetradecanoate (n-C14:0)  (periplasm)
   Genes: pldA

227. Phospholipase A1 (phosphatidylethanolamine, n-C14:1) (periplasm)
   H2O + Phosphatidylethanolamine (ditetradec-7-enoyl, n-C14:1) → 2-Acyl-sn-glycero-3-phosphoethanolamine (n-C14:1) + H+ + Tetradecenoate (n-C14:1)  (periplasm)
   Genes: pldA

228. Phospholipase A1 (phosphatidylethanolamine, n-C16:0) (periplasm), EC 3.1.1.32
   H2O + Phosphatidylethanolamine (dihexadecanoyl, n-C16:0) → 2-Acyl-sn-glycero-3-phosphoethanolamine (n-C16:0) + H+ + Hexadecanoate (n-C16:0)  (periplasm)
   Genes: pldA

229. Phospholipase A1 (phosphatidylethanolamine, n-C16:1) (periplasm)
   H2O + Phosphatidylethanolamine (dihexadec-9enoyl, n-C16:1) → 2-Acyl-sn-glycero-3-phosphoethanolamine (n-C16:1) + H+ + Hexadecenoate (n-C16:1)  (periplasm)
   Genes: pldA

230. Phospholipase A1 (phosphatidylethanolamine, n-C18:0) (periplasm), EC 3.1.1.32
   H2O + Phosphatidylethanolamine (dioctadecanoyl, n-C18:0) → 2-Acyl-sn-glycero-3-phosphoethanolamine (n-C18:0) + H+ + Octadecanoate (n-C18:0)  (periplasm)
   Genes: pldA

231. Phospholipase A1 (phosphatidylethanolamine, n-C18:1) (periplasm)
   H2O + Phosphatidylethanolamine (dioctadec-11-enoyl, n-C18:1) → 2-Acyl-sn-glycero-3-phosphoethanolamine (n-C18:1) + H+ + Octadecenoate (n-C18:1)  (periplasm)
   Genes: pldA

232. Phospholipase A2 (phosphatidylethanolamine, n-C12:0) (periplasm)
   H2O + Phosphatidylethanolamine (didodecanoyl, n-C12:0) → 1-Acyl-sn-glycero-3-phosphoethanolamine (n-C12:0) + Dodecanoate (n-C12:0) + H+  (periplasm)
   Genes: pldA

233. Lysophospholipase L1 (2-acylglycerophosphoethanolamine, n-C12:0) (periplasm)
   1-Acyl-sn-glycero-3-phosphoethanolamine (n-C12:0) + H2O → Dodecanoate (n-C12:0) + Sn-Glycero-3-phosphoethanolamine + H+  (periplasm)
   Genes: tesA

234. Glycerophosphodiester phosphodiesterase (Glycerophosphoethanolamine), EC 3.1.4.2, 3.1.4.46
   Sn-Glycero-3-phosphoethanolamine + H2O → Ethanolamine + Glycerol 3-phosphate + H+  (periplasm)
   Genes: glpQ

235. Phospholipase A2 (phosphatidylethanolamine, n-C14:0) (periplasm)
   H2O + Phosphatidylethanolamine (ditetradecanoyl, n-C14:0) → 1-Acyl-sn-glycero-3-phosphoethanolamine (n-C14:0) + H+ + Tetradecanoate (n-C14:0)  (periplasm)
   Genes: pldA

236. Lysophospholipase L1 (2-acylglycerophosphoethanolamine, n-C14:0) (periplasm)
   1-Acyl-sn-glycero-3-phosphoethanolamine (n-C14:0) + H2O → Sn-Glycero-3-phosphoethanolamine + H+ + Tetradecanoate (n-C14:0)  (periplasm)
   Genes: tesA

237. Phospholipase A2 (phosphatidylethanolamine, n-C14:1) (periplasm)
   H2O + Phosphatidylethanolamine (ditetradec-7-enoyl, n-C14:1) → 1-Acyl-sn-glycero-3-phosphoethanolamine (n-C14:1) + H+ + Tetradecenoate (n-C14:1)  (periplasm)
   Genes: pldA

238. Lysophospholipase L1 (2-acylglycerophosphoethanolamine, n-C14:1) (periplasm)
   1-Acyl-sn-glycero-3-phosphoethanolamine (n-C14:1) + H2O → Sn-Glycero-3-phosphoethanolamine + H+ + Tetradecenoate (n-C14:1)  (periplasm)
   Genes: tesA

239. Phospholipase A2 (phosphatidylethanolamine, n-C16:0) (periplasm)
   H2O + Phosphatidylethanolamine (dihexadecanoyl, n-C16:0) → 1-Acyl-sn-glycero-3-phosphoethanolamine (n-C16:0) + H+ + Hexadecanoate (n-C16:0)  (periplasm)
   Genes: pldA

240. Lysophospholipase L1 (2-acylglycerophosphoethanolamine, n-C16:0) (periplasm)
   1-Acyl-sn-glycero-3-phosphoethanolamine (n-C16:0) + H2O → Sn-Glycero-3-phosphoethanolamine + H+ + Hexadecanoate (n-C16:0)  (periplasm)
   Genes: tesA

241. Phospholipase A2 (phosphatidylethanolamine, n-C16:1) (periplasm)
   H2O + Phosphatidylethanolamine (dihexadec-9enoyl, n-C16:1) → 1-Acyl-sn-glycero-3-phosphoethanolamine (n-C16:1) + H+ + Hexadecenoate (n-C16:1)  (periplasm)
   Genes: pldA

242. Lysophospholipase L1 (2-acylglycerophosphoethanolamine, n-C16:1) (periplasm)
   1-Acyl-sn-glycero-3-phosphoethanolamine (n-C16:1) + H2O → Sn-Glycero-3-phosphoethanolamine + H+ + Hexadecenoate (n-C16:1)  (periplasm)
   Genes: tesA

243. Phospholipase A2 (phosphatidylethanolamine, n-C18:0) (periplasm)
   H2O + Phosphatidylethanolamine (dioctadecanoyl, n-C18:0) → 1-Acyl-sn-glycero-3-phosphoethanolamine (n-C18:0) + H+ + Octadecanoate (n-C18:0)  (periplasm)
   Genes: pldA

244. Lysophospholipase L1 (2-acylglycerophosphoethanolamine, n-C18:0) (periplasm)
   1-Acyl-sn-glycero-3-phosphoethanolamine (n-C18:0) + H2O → Sn-Glycero-3-phosphoethanolamine + H+ + Octadecanoate (n-C18:0)  (periplasm)
   Genes: tesA

245. Phospholipase A2 (phosphatidylethanolamine, n-C18:1) (periplasm)
   H2O + Phosphatidylethanolamine (dioctadec-11-enoyl, n-C18:1) → 1-Acyl-sn-glycero-3-phosphoethanolamine (n-C18:1) + H+ + Octadecenoate (n-C18:1)  (periplasm)
   Genes: pldA

246. Lysophospholipase L1 (2-acylglycerophosphoethanolamine, n-C18:1) (periplasm)
   1-Acyl-sn-glycero-3-phosphoethanolamine (n-C18:1) + H2O → Sn-Glycero-3-phosphoethanolamine + H+ + Octadecenoate (n-C18:1)  (periplasm)
   Genes: tesA

Subsystem: Glycerophospholipid Metabolism